Salmonella_SEED_model (Waschina/gapseqEval): Aminobenzoate degradation
Organism: an organism or community that the file does not name
3 reactions and 4 genes.
The model file names no subsystems; reactions are grouped by the subsystem or pathway that their identifiers have in BiGG, VMH, KEGG or MetaCyc, so a group may be only a fragment of its pathway.

1. Acylamide aminohydrolase (rxn03869_c0), EC 3.5.1.4
   H2O + Benzamide → NH3 + Benzoate  (cytosol_0)
   Genes: 6666666.524383.peg.645 or 6666666.524383.peg.218

2. 4-Nitrophenyl phosphate phosphohydrolase (rxn02166_c0), EC 3.1.3.1, 3.1.3.2, 3.1.3.41
   H2O + 4-Nitrophenyl phosphate → Phosphate + PNP  (cytosol_0)
   Genes: 6666666.524383.peg.391

3. 4 hydroxybenzoate carboxy lyase phenol forming (rxn00921_c0), EC 4.1.1.61
   H+ + 4-Hydroxybenzoate ⇌ CO2 + Phenol  (cytosol_0)
   Genes: 6666666.524383.peg.4271